Tyrosine metabolism in Staphylococcus aureus 04 02981
Subsystem of AGORA2 Staphylococcus aureus 04 02981, a genome-scale metabolic model of Staphylococcus aureus 04 02981, version 2.01. It holds 3 reactions and 6 genes.

reaction | equation | compartment | EC | gene rule | PMID
prephenate dehydrogenase | NAD+ + Prephenate -> 3-(4-hydroxyphenyl)pyruvate + CO2 + NADH | cytosol | 1.3.1.12 | 703339.3.1345_15.peg | -
Tyrosine Transaminase | 2-Oxoglutarate + L-tyrosine <-> 3-(4-hydroxyphenyl)pyruvate + L-glutamate | cytosol | 2.6.1.1, 2.6.1.5, 2.6.1.57, 2.6.1.9 | 703339.3.108_21.peg or 703339.3.109_21.peg or 703339.3.1934_21.peg or 703339.3.708_17.peg | -
PrephenateNADP+ oxidoreductase(decarboxylating) | NADP+ + Prephenate -> 3-(4-hydroxyphenyl)pyruvate + CO2 + NADPH | cytosol | 1.3.1.13 | SA2981_RS06985 | -